One subsystem of AGORA2 Streptococcus pneumoniae 2061376, a genome-scale metabolic model of Streptococcus pneumoniae 2061376, version 2.01: 6 reactions and 5 genes.

1. L-arabinitol:NADP oxidoreductase, EC 1.1.1.21
   L-arabinitol + NADP+ <=> L-arabinose + H+ + NADPH  (cytosol)
   Genes: AMCSP01_RS13685 or AMCSP01_RS10215
   MetaNetX MNXR757

2. L-arabinose isomerase, EC 5.3.1.4
   L-arabinose <=> L-Ribulose  (cytosol)
   MetaNetX MNXR5440

3. 2-dehydro-3-deoxygluconokinase, EC 2.7.1.178, 2.7.1.45
   2-Dehydro-3-deoxy-D-gluconate + ATP => 2-Dehydro-3-deoxy-D-gluconate 6-phosphate + ADP + H+  (cytosol)
   Genes: AMCSP01_RS05060

4. L-ribulose-5-phosphate 3-epimerase, EC 5.1.3.22, 5.-.-.-
   L-Ribulose 5-phosphate <=> L-Xylulose 5-phosphate  (cytosol)
   Genes: 914129.3.1966_38.peg
   MetaNetX MNXR5347

5. L-ribulose-phosphate 4-epimerase, EC 5.1.3.4
   L-Ribulose 5-phosphate <=> D-xylulose 5-phosphate(2-)  (cytosol)
   Genes: AMCSP01_RS03620
   MetaNetX MNXR4588

6. xylose isomerase, EC 5.3.1.5
   aldehydo-D-xylose <=> D-xylulose  (cytosol)
   MetaNetX MNXR93714

Genes: AMCSP01_RS13685, AMCSP01_RS10215, AMCSP01_RS05060, 914129.3.1966_38.peg, AMCSP01_RS03620

Subsystem: Pentose and glucuronate interconversions